Organism: Mus musculus
Category: Metabolite Pathway / Metabolic
Propagated by homology from SMP0033169

## Summary
A triglyceride (TG, triacylglycerol, TAG, or triacylglyceride) is an ester derived from glycerol and three fatty acids. Triglycerides are the main constituents of body fat in humans and other animals, as well as vegetable fat. They are also present in the blood to enable the bidirectional transference of adipose fat and blood glucose from the liver, and are a major component of human skin oils (Wikipedia). De novo biosynthesis of triglycerides is also known as the phosphatidic acid pathway, and it is mainly associated with the liver and adipose tissue. All membrane-localized enzymes are coloured dark green in the image. First, dihydroxyacetone phosphate (or glycerone phosphate) from glycolysis is used by the cytosolic enzyme glycerol-3-phosphate dehydrogenase [NAD(+)] to synthesize sn-glycerol 3-phosphate. Second, the mitochondrial outer membrane enzyme glycerol-3-phosphate acyltransferase esterifies an acyl-group to the sn-1 position of sn-glycerol 3-phosphate to form 1-acyl-sn-glycerol 3-phosphate (lysophosphatidic acid or LPA). The next three steps are localized to the endoplasmic reticulum membrane. The enzyme 1-acyl-sn-glycerol-3-phosphate acyltransferase converts LPA into phosphatidic acid (1,2-diacyl-sn-glycerol 3-phosphate) by esterifying an acyl-group to the sn-2 position of the glycerol backbone. Next, magnesium-dependent phosphatidate phosphatase catalyzes the conversion of phosphatidic acid into diacylglycerol. Last, the enzyme diacylglycerol O-acyltransferase synthesizes triacylglycerol from diacylglycerol and a fatty acyl-CoA.

## Reactions
1. NADH + Dihydroxyacetone phosphate + Hydrogen Ion => NAD + Glycerol 3-phosphate; catalyst: Glycerol-3-phosphate dehydrogenase [NAD(+)], cytoplasmic (Gpd1)
2. Oleoyl-CoA + Glycerol 3-phosphate => Coenzyme A + LPA(18:1(9Z)/0:0); catalyst: Glycerol-3-phosphate acyltransferase 1, mitochondrial (Gpam)
3. Transport: LPA(18:1(9Z)/0:0) [Mitochondrial Outer Membrane] => LPA(18:1(9Z)/0:0) [Endoplasmic Reticulum Membrane]
4. LPA(18:1(9Z)/0:0) + Eicosadienoyl-CoA => Coenzyme A + PA(18:1(9Z)/20:2(11Z,14Z)); catalyst: 1-acyl-sn-glycerol-3-phosphate acyltransferase beta (Agpat2)
5. Water + PA(18:1(9Z)/20:2(11Z,14Z)) => DG(18:1(9Z)/20:2(11Z,14Z)/0:0) + Phosphate; catalyst: Phosphatidate phosphatase LPIN1 (Lpin1)
6. Eicosapentaenoyl-CoA + DG(18:1(9Z)/20:2(11Z,14Z)/0:0) => Coenzyme A + TG(18:1(9Z)/20:2(11Z,14Z)/20:5(5Z,8Z,11Z,14Z,17Z)); catalyst: Diacylglycerol O-acyltransferase 1 (Dgat1)

## Linked pathways
Glycolysis via Dihydroxyacetone phosphate

## Proteins
Diacylglycerol O-acyltransferase 1 (Dgat1, Q9Z2A7); Glycerol-3-phosphate acyltransferase 1, mitochondrial (Gpam, Q61586); Phosphatidate phosphatase LPIN1 (Lpin1, Q91ZP3); 1-acyl-sn-glycerol-3-phosphate acyltransferase beta (Agpat2, Q8K3K7); Glycerol-3-phosphate dehydrogenase [NAD(+)], cytoplasmic (Gpd1, P13707)

## Metabolites
Coenzyme A; DG(18:1(9Z)/20:2(11Z,14Z)/0:0); Dihydroxyacetone phosphate; Eicosadienoyl-CoA; Eicosapentaenoyl-CoA; Glycerol 3-phosphate; Hydrogen Ion; LPA(18:1(9Z)/0:0); NAD; NADH; Oleoyl-CoA; PA(18:1(9Z)/20:2(11Z,14Z)); Phosphate; TG(18:1(9Z)/20:2(11Z,14Z)/20:5(5Z,8Z,11Z,14Z,17Z)); Water

## References
PMID 8944226, PMID 3027100, PMID 3755721, PMID 3015943, PMID 11792863, PMID 11138012, PMID 16141072

Pathway: De Novo Triacylglycerol Biosynthesis TG(18:1(9Z)/20:2(11Z,14Z)/20:5(5Z,8Z,11Z,14Z,17Z)) (SMP0066511, PW067521)